Path2Models BMID000000141520: Ascorbate and aldarate metabolism
Organism: Moraxella catarrhalis (strain RH4)
4 reactions and 3 genes.
The model assigns no subsystems; reactions are grouped by the KEGG pathway of their KEGG reaction, so a group may be only a fragment of its pathway. Arrows are two-way because the pipeline did not curate directions.

- H2O + NADP(+) + 2,5-dioxopentanoate <=> 2 H(+) + 2-oxoglutarate + NADPH in the intracellular. 2,5-dioxopentanoate:NADP+ 5-oxidoreductase (EC 1.2.1.-, 1.2.1.26, 1.2.1.3), encoded by MCR_0557. KEGG R00264.
- H2O + L-galactose 1-phosphate(2-) <=> L-galactopyranose + phosphate in the intracellular. R07674 (EC 3.1.3.-), no gene assigned. KEGG R07674.
- H2O + UDP-D-glucose(2-) + 2 NAD(+) <=> 3 H(+) + 2 NADH(2-) + UDP-alpha-D-glucuronate(3-) in the intracellular. UDP-glucose:NAD+ 6-oxidoreductase (EC 1.1.1.22), encoded by MCR_1807 or MetaCyc_GHBK_1864_MONOMER. KEGG R00286.
- 3 H(+) + NADH(2-) + D-glucarate <=> D-glucurono-6,3-lactone + 2 H2O + NAD(+) in the intracellular. D-Glucuronolactone:NAD+ oxidoreductase (EC 1.2.1.3), encoded by MCR_0557. KEGG R02957.

Genes: MCR_1807, MetaCyc_GHBK_1864_MONOMER, MCR_0557